AGORA2 Enterococcus faecalis ERV25: Vitamin B6 metabolism
Organism: Enterococcus faecalis ERV25
6 reactions and 7 genes.

1. 4-Hydroxy-L-threonine synthase, EC 4.2.3.1
   Water + O-Phospho-4-hydroxy-L-threonine => 4-Hydroxy-L-threonine + hydrogenphosphate  (cytosol)
   Genes: WP_002368976.1 or HMPREF1331_RS08480

2. 4-Hydroxy-L-threonine decarboxylase
   4-Hydroxy-L-threonine + proton <=> 3-Aminopropane-1,2-diol + Carbon dioxide  (cytosol)
   Genes: WP_002355939.1

3. Erythronate 4-phosphate (4per) dehydrogenase, EC 1.1.1.290
   4-Phospho-D-erythronate + Nicotinamide adenine dinucleotide <=> proton + Nicotinamide adenine dinucleotide - reduced + 2-Oxo-3-hydroxy-4-phosphobutanoate  (cytosol)
   Genes: 1134788.3.155_4.peg or 1134788.3.2686_4.peg

4. Pyridoxamine Kinase, EC 2.7.1.35
   ATP + Pyridoxamine => ADP + proton + Pyridoxamine 5-phosphate  (cytosol)
   Genes: HMPREF1331_RS08475 or WP_002356734.1

5. Pyridoxal Kinase, EC 2.7.1.35
   ATP + Pyridoxal => ADP + proton + Pyridoxal 5-phosphate  (cytosol)
   Genes: WP_002356734.1 or HMPREF1331_RS08475

6. Pyridoxine Kinase, EC 2.7.1.35
   ATP + Pyridoxine => ADP + proton + Pyridoxine 5-phosphate  (cytosol)
   Genes: WP_002356734.1 or HMPREF1331_RS08475

Genes: WP_002368976.1, HMPREF1331_RS08480, WP_002355939.1, 1134788.3.155_4.peg, 1134788.3.2686_4.peg, HMPREF1331_RS08475, WP_002356734.1